Model Exported from COBRA Toolbox (emilpaulitz/PCM): MetaCyc:methylerythritol phosphate pathway I
Organism: an organism or community that the file does not name
6 reactions and 7 genes.

1. isopentenyl-diphosphate Delta3-Delta2-isomerase (R01123), EC 5.3.3.2
   [PR0101] Isopentenyl_diphosphate <-> Dimethylallyl_diphosphate  (chloroplast)
   Genes: ATN13_3G11850 or ATN13_5G24180
   Rhea 23284, 23285; KEGG R01123; MetaNetX MNXR100796

2. 1-deoxy-D-xylulose-5-phosphate_isomeroreductase (DXPRI_h), EC 1.1.1.267
   NADP+ + 2-C-Methyl-D-erythritol_4-phosphate <-> NADPH + H+, proton + 1-Deoxy-D-xylulose_5-phosphate  (chloroplast)
   Genes: ATN13_5G61600
   Rhea 13717, 13718; KEGG R05688; MetaNetX MNXR153413

3. 1-deoxy-D-xylulose-5-phosphate_synthase (DXS_h), EC 2.2.1.7
   Pyruvate + H+, proton + Glyceraldehyde 3-phosphate -> CO2, carbon dioxide + 1-Deoxy-D-xylulose_5-phosphate  (chloroplast)
   Genes: ATN13_3G30800 or ATN13_4G22790
   Rhea 12605, 12606; KEGG R05636; MetaNetX MNXR153417

4. 2-C-methyl-D-erythritol 4-phosphate cytidylyltransferase (MEPCT_h), EC 2.7.7.60
   Cytidine triphosphate + H+, proton + 2-C-Methyl-D-erythritol_4-phosphate <-> Diphosphate, Pyrophosphate + 4-Cytidine_5-diphospho-2-C-methyl-D-erythritol  (chloroplast)
   Rhea 13429, 13430; KEGG R05633; MetaNetX MNXR153215

5. CDP-ME_kinase (CDPMEK_h), EC 2.7.1.148
   Adenosine 5-triphosphate + 4-Cytidine_5-diphospho-2-C-methyl-D-erythritol -> Adenosine 5-diphosphate + H+, proton + 2-Phospho-4-cytidine_5-diphospho-2-C-methyl-D-erythritol  (chloroplast)
   Genes: ATN13_2G26250
   Rhea 18437, 18438; KEGG R05634; MetaNetX MNXR153163

6. 2-Phospho-4-(cytidine 5'-diphospho)-2-C-methyl-D-erythritol CMP-lyase (cyclizing) (R05637), EC 4.6.1.12
   2-Phospho-4-cytidine_5-diphospho-2-C-methyl-D-erythritol -> Cytidine 5-monophosphate + 2-C-Methyl-D-erythritol 2 4-cyclodiphosphate  (chloroplast)
   Genes: ATN13_1G57110
   Rhea 23864, 23865; KEGG R05637; MetaNetX MNXR188381